One subsystem of AGORA 1.03 Staphylococcus capitis CR0101, a genome-scale metabolic model of Staphylococcus capitis CR0101: 4 reactions and 4 genes.

reaction | equation | compartment | EC | gene rule | PMID
beta-fructofuranosidase | H2O + Sucrose 6-phosphate => D-Fructose + D-Glucose 6-phosphate | cytosol | 3.2.1.26 | - | -
3 phospho D glyceroyl phosphate alpha D glucose 1 phosphate 6 phosphotransferase | 3-Phospho-D-glyceroyl phosphate + D-Glucose 1-phosphate <=> 3-Phospho-D-glycerate + Alpha-D-Glucose 1,6-bisphosphate | cytosol | - | g.209242.CDS.723 | -
Alpha-Glucosidase | H2O + Maltose => 2 D-glucose | cytosol | 3.2.1.20 | g.209242.CDS.837 | -
maltose O-acetyltransferase | Acetyl-CoA + Maltose <=> Acetyl-maltose + CoA | cytosol | 2.3.1.79 | g.209242.CDS.1653 or g.209242.CDS.1196 | -

Genes: g.209242.CDS.723, g.209242.CDS.837, g.209242.CDS.1653, g.209242.CDS.1196

Subsystem: Starch and sucrose metabolism